# Cardiolipin Biosynthesis CL(a-15:0/a-17:0/21:0/24:0) (PW432310)

Organism: Mus musculus
Category: Metabolic
Propagated by homology from PW372535

## Description
Cardiolipin (CL) is an important component of the inner mitochondrial membrane where it constitutes about 20% of the total lipid composition. It is essential for the optimal function of numerous enzymes that are involved in mitochondrial energy metabolism (Wikipedia). Cardiolipin biosynthesis occurs mainly in the mitochondria, but there also exists an alternative synthesis route for CDP-diacylglycerol that takes place in the endoplasmic reticulum. This second route may supplement this pathway. All membrane-localized enzymes are coloured dark green in the image. First, dihydroxyacetone phosphate (or glycerone phosphate) from glycolysis is used by the cytosolic enzyme glycerol-3-phosphate dehydrogenase [NAD(+)] to synthesize sn-glycerol 3-phosphate. Second, the mitochondrial outer membrane enzyme glycerol-3-phosphate acyltransferase esterifies an acyl-group to the sn-1 position of sn-glycerol 3-phosphate to form 1-acyl-sn-glycerol 3-phosphate (lysophosphatidic acid or LPA). Third, the enzyme 1-acyl-sn-glycerol-3-phosphate acyltransferase converts LPA into phosphatidic acid (PA or 1,2-diacyl-sn-glycerol 3-phosphate) by esterifying an acyl-group to the sn-2 position of the glycerol backbone. PA is then transferred to the inner mitochondrial membrane to continue cardiolipin synthesis. Fourth, magnesium-dependent phosphatidate cytidylyltransferase catalyzes the conversion of PA into CDP-diacylglycerol. Fifth, CDP-diacylglycerol--glycerol-3-phosphate 3-phosphatidyltransferase synthesizes phosphatidylglycerophosphate (PGP). Sixth, phosphatidylglycerophosphatase and protein-tyrosine phosphatase dephosphorylates PGP to form phosphatidylglycerol (PG). Last, cardiolipin synthase catalyzes the synthesis of cardiolipin by transferring a phosphatidyl group from a second CDP-diacylglycerol to PG. It requires a divalent metal cation cofactor.